One subsystem of RECON1 (escher/escher.github.io), a genome-scale metabolic model of Homo sapiens: 14 reactions and 4 genes.
The model file names no subsystems; reactions are grouped by the subsystem or pathway that their identifiers have in BiGG, VMH, KEGG or MetaCyc, so a group may be only a fragment of its pathway.

1. 3-(4-hydroxyphenyl-)lactate formation, EC 1.1.1.222, 1.1.1.237
   H+ + 3-(4-Hydroxyphenyl)pyruvate + NADH -> NAD+ + 3-(4-Hydroxyphenyl)lactate  (mitochondrion)

2. 4-hydroxycinnamate formation, EC 4.2.1.-
   3-(4-Hydroxyphenyl)lactate -> trans-4-Hydroxycinnamate + H2O  (mitochondrion)

3. p-coumaroyl-CoA formation, EC 6.2.1.12
   trans-4-Hydroxycinnamate + ATP + CoA -> p-coumaroyl-CoA + Diphosphate + AMP  (mitochondrion)

4. 4-hydroxybenzoyl-CoA formation
   p-coumaroyl-CoA + H2O + NAD+ + CoA -> NADH + 4-hydroxybenoyl-CoA + Acetyl-CoA + H+  (mitochondrion)

5. 4-hydroxybenzoate formation, EC 3.1.2.23
   H2O + 4-hydroxybenoyl-CoA -> CoA + H+ + 4-Hydroxybenzoate  (mitochondrion)

6. Hydroxybenzoate Decaprenyltransferase, EC 2.5.1.39
   all trans Decaprenyl diphosphate + 4-Hydroxybenzoate -> 3-Decaprenyl-4-hydroxybenzoate + Diphosphate  (mitochondrion)
   Genes: COQ2

7. Hydroxylation of 3-Decaprenyl-4-hydroxybenzoate (NADH)
   3-Decaprenyl-4-hydroxybenzoate + O2 + NADH + H+ -> H2O + 3-Decaprenyl-4,5-dihdydroxybenzoate + NAD+  (mitochondrion)

8. dihydroxydecaprenylbenzoate methyltransferase
   3-Decaprenyl-4,5-dihdydroxybenzoate + S-Adenosyl-L-methionine -> 3-Decaprenyl-4-hydroxy-5-methoxybenzoate + H+ + S-Adenosyl-L-homocysteine  (mitochondrion)
   Genes: COQ3

9. 3-Decaprenyl-4-hydroxy-5-methoxybenzoate  decarboxylation, EC 4.1.1
   3-Decaprenyl-4-hydroxy-5-methoxybenzoate + H+ -> CO2 + 2-Decaprenyl-6-methoxyphenol  (mitochondrion)

10. Ubiquinone biosynthesis monooxgenase COQ6
   O2 + 2-Decaprenyl-6-methoxyphenol -> H2O + 2-Decaprenyl-6-methoxy-1,4-benzoquinone  (mitochondrion)
   Genes: COQ6 or COQ6

11. Ubiquinone biosynthesis methyltransferase COQ5
   2-Decaprenyl-6-methoxy-1,4-benzoquinone + S-Adenosyl-L-methionine -> H+ + S-Adenosyl-L-homocysteine + 2-Decaprenyl-3-methyl-6-methoxy-1,4-benzoquinone  (mitochondrion)

12. Ubiquinone biosynthesis COQ7
   NADPH + O2 + 2-Decaprenyl-3-methyl-6-methoxy-1,4-benzoquinone + H+ -> H2O + NADP+ + 2-Decaprenyl-3-methyl-5-hydroxy-6-methoxy-1,4-benzoquinone  (mitochondrion)
   Genes: COQ7

13. methyltransferase COQ3
   2-Decaprenyl-3-methyl-5-hydroxy-6-methoxy-1,4-benzoquinone + S-Adenosyl-L-methionine -> Ubiquinone-10 + H+ + S-Adenosyl-L-homocysteine  (mitochondrion)
   Genes: COQ3

14. Hydroxylation of 3-Decaprenyl-4-hydroxybenzoate (NADPH)
   3-Decaprenyl-4-hydroxybenzoate + O2 + H+ + NADPH -> H2O + NADP+ + 3-Decaprenyl-4,5-dihdydroxybenzoate  (mitochondrion)

Genes: COQ3, COQ6, COQ7, COQ2

Subsystem: Ubiquinone Biosynthesis